EMBL GEMs Capnocytophaga ochracea DSM 7271: Murein Biosynthesis
Organism: Capnocytophaga ochracea DSM 7271
9 reactions and 5 genes.
The model file names no subsystems; reactions are grouped by the subsystem or pathway that their identifiers have in BiGG, VMH, KEGG or MetaCyc, so a group may be only a fragment of its pathway.

1. Murein D,D-carboxypeptidase (murein5p3p) (periplasm) (MDDCP5pp), EC 3.4.16.4
   H2O + Two linked disacharide pentapeptide and tripeptide murein units (uncrosslinked, middle of chain) → D-Alanine + Two linked disacharide tetrapeptide and tripeptide murein units (uncrosslinked, middle of chain)  (periplasm)

2. Murein polymerizing transglycosylase (MPTG)
   2 Undecaprenyl-diphospho-N-acetylmuramoyl-(N-acetylglucosamine)-L-ala-D-glu-meso-2,6-diaminopimeloyl-D-ala-D-ala [cytosol] → 2 H+ [cytosol] + 2 Undecaprenyl diphosphate [cytosol] + Two linked disacharide pentapeptide murein units (uncrosslinked, middle of chain) [periplasm]
   Genes: pbpC [WP_012797053_1] or COCH_RS05630 [WP_015782315_1] or COCH_RS07390 [WP_015782592_1] or WP_041546792.1

3. Murein crosslinking transpeptidase 1A:(A2pm->D-ala) (periplasm) (MCTP1App)
   Two linked disacharide pentapeptide murein units (uncrosslinked, middle of chain) → D-Alanine + Two disacharide linked murein units, pentapeptide crosslinked tetrapeptide (A2pm->D-ala) (middle of chain)  (periplasm)
   Genes: COCH_RS05630 [WP_015782315_1] or mrdA [WP_015782537_1] or COCH_RS07390 [WP_015782592_1]

4. Murein D,D-carboxypeptidase (murein5px4p) (periplasm) (MDDCP1pp), EC 3.4.16.4
   H2O + Two disacharide linked murein units, pentapeptide crosslinked tetrapeptide (A2pm->D-ala) (middle of chain) → D-Alanine + Two disacharide linked murein units, tetrapeptide corsslinked tetrapeptide (A2pm->D-ala) (middle of chain)  (periplasm)

5. Murein crosslinking transpeptidase 1B:(A2pm->A2pm) (periplasm) (MCTP1Bpp)
   Two linked disacharide pentapeptide murein units (uncrosslinked, middle of chain) → D-Alanyl-D-alanine + Two disacharide linked murein units, pentapeptide corsslinked tripeptide (A2pm->A2pm) (middle of chain)  (periplasm)
   Genes: COCH_RS05630 [WP_015782315_1] or mrdA [WP_015782537_1] or COCH_RS07390 [WP_015782592_1]

6. Murein L,D-carboxypeptidase (murein5px3p) (periplasm) (MLDCP3App), EC 3.4.17.13
   H2O + Two disacharide linked murein units, pentapeptide corsslinked tripeptide (A2pm->A2pm) (middle of chain) → D-Alanyl-D-alanine + Two disacharide linked murein units, tripeptide crosslinked tripeptide (A2pm->A2pm) (middle of chain)  (periplasm)

7. Murein polymerizing transglycosylase 2 (three linked units) (MPTG2)
   Undecaprenyl-diphospho-N-acetylmuramoyl-(N-acetylglucosamine)-L-ala-D-glu-meso-2,6-diaminopimeloyl-D-ala-D-ala [cytosol] + Two linked disacharide pentapeptide murein units (uncrosslinked, middle of chain) [periplasm] → H+ [cytosol] + Undecaprenyl diphosphate [cytosol] + Three linked disacharide pentapeptide murein units (uncrosslinked, middle of chain) [periplasm]
   Genes: pbpC [WP_012797053_1] or COCH_RS05630 [WP_015782315_1] or COCH_RS07390 [WP_015782592_1]

8. Murein crosslinking transpeptidase 1A:(A2pm->D-ala) (periplasm) (MCTP2App)
   Three linked disacharide pentapeptide murein units (uncrosslinked, middle of chain) → 2 D-Alanine + Three disacharide linked murein units (pentapeptide crosslinked tetrapeptide (A2pm->D-ala) tetrapeptide corsslinked tetrapeptide (A2pm->D-ala)) (middle of chain)  (periplasm)
   Genes: COCH_RS05630 [WP_015782315_1] or mrdA [WP_015782537_1] or COCH_RS07390 [WP_015782592_1]

9. Murein D,D-carboxypeptidase (murein5px4px4p) (periplasm) (MDDCP2pp), EC 3.4.16.4
   H2O + Three disacharide linked murein units (pentapeptide crosslinked tetrapeptide (A2pm->D-ala) tetrapeptide corsslinked tetrapeptide (A2pm->D-ala)) (middle of chain) → D-Alanine + Three disacharide linked murein units (tetrapeptide crosslinked tetrapeptide (A2pm->D-ala) & tetrapeptide corsslinked tetrapeptide (A2pm->D-ala)) (middle of chain)  (periplasm)